Riboflavin metabolism in Gardnerella vaginalis
Subsystem of 2702.511 (emmamglass/bacterialvaginosis_interactions), a genome-scale metabolic model of Gardnerella vaginalis. It holds 5 reactions and 4 genes.
The model file names no subsystems; reactions are grouped by the subsystem or pathway that their identifiers have in BiGG, VMH, KEGG or MetaCyc, so a group may be only a fragment of its pathway.
The model names genes by KEGG entries, such as vir:X953_05425. These are probably homologs, not this organism's own genes.

1. 5-amino-6-(5-phosphoribitylamino)uracil phosphatase (rxn31834_c), EC 3.1.3.-, 3.1.3.104
   5-Amino-6--5-phosphoribitylaminouracil + H2O → 4--1-D-Ribitylamino-5-aminouracil + Phosphate  (cytosol)
   Genes: vir:X953_05425

2. FAD nucleotidohydrolase (rxn00121_c), EC 3.6.1.18, 3.6.1.9
   FAD + H2O → FMN + AMP + 2 H+  (cytosol)

3. ATP:riboflavin 5'-phosphotransferase (rxn32424_c), EC 2.7.1.26
   Riboflavin + ATP ⇌ FMN + ADP  (cytosol)
   Genes: pra:PALO_10240 or sbr:SY1_23010 or gvg:HMPREF0421_20346

4. Fmn Hydrolase (rxn38689_c), EC 3.1.3.-, 3.1.3.102, 3.1.3.2
   H2O + FMN → Phosphate + H+ + Riboflavin  (cytosol)
   Genes: pra:PALO_10240

5. ATP:FMN adenylyltransferase (rxn33129_c), EC 2.7.7.2
   ATP + FMN → FAD + PPi  (cytosol)
   Genes: sbr:SY1_23010 or gvg:HMPREF0421_20346

Genes: pra:PALO_10240, sbr:SY1_23010, gvg:HMPREF0421_20346, vir:X953_05425